One subsystem of Model Exported from COBRA Toolbox (emilpaulitz/PCM), a genome-scale metabolic model of an organism or community that the file does not name: 13 reactions and 6 genes.

- [FA0705] CoA 2:0 [Acetyl coenzyme A] + Glutamate + H+, proton + 23.9241 prot_Q84JF4 → N-Acetyl-L-glutamate + CoA in the chloroplast. acetyl-CoA:L-glutamate N-acetyltransferase (EC 2.3.1.1), encoded by At2g22910.
- N-Acetyl-L-glutamate + CoA + 23.9241 prot_Q84JF4 → [FA0705] CoA 2:0 [Acetyl coenzyme A] + Glutamate + H+, proton in the chloroplast. acetyl-CoA:L-glutamate N-acetyltransferase (reversible) (EC 2.3.1.1), encoded by At2g22910.
- [FA0705] CoA 2:0 [Acetyl coenzyme A] + Glutamate + H+, proton + 17.3483 prot_Q9ZUR7 → N-Acetyl-L-glutamate + CoA in the chloroplast. acetyl-CoA:L-glutamate N-acetyltransferase (EC 2.3.1.1), encoded by At2g37500.
- N-Acetyl-L-glutamate + CoA + 17.3483 prot_Q9ZUR7 → [FA0705] CoA 2:0 [Acetyl coenzyme A] + Glutamate + H+, proton in the chloroplast. acetyl-CoA:L-glutamate N-acetyltransferase (reversible) (EC 2.3.1.1), encoded by At2g37500.
- [FA0705] CoA 2:0 [Acetyl coenzyme A] + Glutamate + H+, proton + 24.0011 prot_B5X4Z4 → N-Acetyl-L-glutamate + CoA in the chloroplast. acetyl-CoA:L-glutamate N-acetyltransferase (EC 2.3.1.1), encoded by At4g37670.
- N-Acetyl-L-glutamate + CoA + 24.0011 prot_B5X4Z4 → [FA0705] CoA 2:0 [Acetyl coenzyme A] + Glutamate + H+, proton in the chloroplast. acetyl-CoA:L-glutamate N-acetyltransferase (reversible) (EC 2.3.1.1), encoded by At4g37670.
- Glutamate + N-Acetyl-L-glutamate 5-semialdehyde + 7.26111 prot_G00203 → alpha-Ketoglutarate, 2-Oxoglutarate + H+, proton + N-Acetylornithine in the chloroplast. N2-Acetyl-L-ornithine:2-oxoglutarate aminotransferase (reversible) (EC 2.6.1.11), encoded by ATTanz_1_1G72200.
- alpha-Ketoglutarate, 2-Oxoglutarate + H+, proton + N-Acetylornithine + 7.26111 prot_G00203 → Glutamate + N-Acetyl-L-glutamate 5-semialdehyde in the chloroplast. N2-Acetyl-L-ornithine:2-oxoglutarate aminotransferase (EC 2.6.1.11), encoded by ATTanz_1_1G72200.
- NADP+ + Orthophosphate + H+, proton + N-Acetyl-L-glutamate 5-semialdehyde + 6.9443 prot_G00518 → NADPH + N-Acetyl-L-glutamate 5-phosphate in the chloroplast. N-acetyl-L-glutamate-5-semialdehyde:NADP+ 5-oxidoreductase (phosphrylating) (EC 1.2.1.38), encoded by ATTanz_1_2G20120.
- Adenosine 5-diphosphate + N-Acetyl-L-glutamate 5-phosphate + 0.04452 prot_G00904 → Adenosine 5-triphosphate + H+, proton + N-Acetyl-L-glutamate in the chloroplast. ATP:N-acetyl-L-glutamate 5-phosphotransferase (reversible) (EC 2.7.2.8), encoded by ATTanz_1_3G53040.
- Adenosine 5-triphosphate + H+, proton + N-Acetyl-L-glutamate + 0.04452 prot_G00904 → Adenosine 5-diphosphate + N-Acetyl-L-glutamate 5-phosphate in the chloroplast. ATP:N-acetyl-L-glutamate 5-phosphotransferase (EC 2.7.2.8), encoded by ATTanz_1_3G53040.
- NADPH + N-Acetyl-L-glutamate 5-phosphate + 6.9443 prot_G00518 → NADP+ + Orthophosphate + H+, proton + N-Acetyl-L-glutamate 5-semialdehyde in the chloroplast. N-acetyl-L-glutamate-5-semialdehyde:NADP+ 5-oxidoreductase (phosphrylating) (reversible) (EC 1.2.1.38), encoded by ATTanz_1_2G20120.
- H2O, water + N-Acetylornithine + 0.447034 prot_standard → Acetate + L-Ornithine + H+, proton in the chloroplast. N2-acetyl-L-ornithine amidohydrolase (EC 3.5.1.14, 3.5.1.16), no gene assigned. Evidence and GPR from Uniprot or BRENDA

Subsystem: MetaCyc:L-ornithine biosynthesis I